# Cardiolipin Biosynthesis CL(22:6(4Z,7Z,10Z,13Z,16Z,19Z)/20:3(11Z,14Z,17Z)/22:5(7Z,10Z,13Z,16Z,19Z)/22:6(4Z,7Z,10Z,13Z,16Z,19Z)) (SMP0249728)

Organism: Homo sapiens
Category: Metabolite Pathway / Metabolic

## Summary
Cardiolipin (CL) is an important component of the inner mitochondrial membrane where it constitutes about 20% of the total lipid composition. It is essential for the optimal function of numerous enzymes that are involved in mitochondrial energy metabolism (Wikipedia). Cardiolipin biosynthesis occurs mainly in the mitochondria, but there also exists an alternative synthesis route for CDP-diacylglycerol that takes place in the endoplasmic reticulum. This second route may supplement this pathway. All membrane-localized enzymes are coloured dark green in the image. First, dihydroxyacetone phosphate (or glycerone phosphate) from glycolysis is used by the cytosolic enzyme glycerol-3-phosphate dehydrogenase [NAD(+)] to synthesize sn-glycerol 3-phosphate. Second, the mitochondrial outer membrane enzyme glycerol-3-phosphate acyltransferase esterifies an acyl-group to the sn-1 position of sn-glycerol 3-phosphate to form 1-acyl-sn-glycerol 3-phosphate (lysophosphatidic acid or LPA). Third, the enzyme 1-acyl-sn-glycerol-3-phosphate acyltransferase converts LPA into phosphatidic acid (PA or 1,2-diacyl-sn-glycerol 3-phosphate) by esterifying an acyl-group to the sn-2 position of the glycerol backbone. PA is then transferred to the inner mitochondrial membrane to continue cardiolipin synthesis. Fourth, magnesium-dependent phosphatidate cytidylyltransferase catalyzes the conversion of PA into CDP-diacylglycerol. Fifth, CDP-diacylglycerol--glycerol-3-phosphate 3-phosphatidyltransferase synthesizes phosphatidylglycerophosphate (PGP). Sixth, phosphatidylglycerophosphatase and protein-tyrosine phosphatase dephosphorylates PGP to form phosphatidylglycerol (PG). Last, cardiolipin synthase catalyzes the synthesis of cardiolipin by transferring a phosphatidyl group from a second CDP-diacylglycerol to PG. It requires a divalent metal cation cofactor.

## Reactions among these elements
1. Dihydroxyacetone phosphate + NADH => Glycerol 3-phosphate + NAD; catalyst: Glycerol-3-phosphate dehydrogenase [NAD(+)], cytoplasmic (GPD1)
2. Docosahexaenoyl-CoA + Glycerol 3-phosphate => Coenzyme A + LysoPA(22:6(4Z,7Z,10Z,13Z,16Z,19Z)/0:0); catalyst: Glycerol-3-phosphate acyltransferase (GPAM)

## Proteins
Glycerol-3-phosphate dehydrogenase [NAD(+)], cytoplasmic (GPD1, P21695); 1-Acyl-sn-glycerol-3-phosphate acyltransferase epsilon (AGPAT5, Q9NUQ2); Phosphatidate cytidylyltransferase 2 (CDS2, O95674); CDP-diacylglycerol--glycerol-3-phosphate 3-phosphatidyltransferase, mitochondrial (PGS1, Q32NB8); Phosphatidylglycerophosphatase and protein-tyrosine phosphatase 1 (PTPMT1, Q8WUK0); Cardiolipin synthase (CRLS1, Q9UJA2); Glycerol-3-phosphate acyltransferase

## Genes in the diagram
GPAM

## Metabolites
CDP-DG(22:5(7Z,10Z,13Z,16Z,19Z)/22:6(4Z,7Z,10Z,13Z,16Z,19Z)); Coenzyme A; Cytidine monophosphate; Cytidine triphosphate; Dihydroxyacetone phosphate; Docosahexaenoyl-CoA; Eicosatrienoyl-CoA; Glycerol 3-phosphate; Hydrogen Ion; LysoPA(22:6(4Z,7Z,10Z,13Z,16Z,19Z)/0:0); NAD; NADH; PG(16:0/16:0); Phosphate; Pyrophosphate; Water

## References
PMID 16678169, PMID 21173190, PMID 22409430, PMID 18238778, PMID 16460752, PMID 24549054, PMID 7772607, PMID 14702039, PMID 17974005